BiGGr 562_50520: Glycine and Serine Metabolism
Organism: Escherichia coli (genome 562.50520)
19 reactions and 21 genes.
The model file names no subsystems; reactions are grouped by the subsystem or pathway that their identifiers have in BiGG, VMH, KEGG or MetaCyc, so a group may be only a fragment of its pathway.

reaction | equation | compartment | EC | gene rule | PMID
L-threonine dehydrogenase | NAD(1-) + L-threonine zwitterion => L-2-amino-3-oxobutanoic acid + hydron + NADH(2-) | cytosol | 1.1.1.103 | IGLLOCOK_03305 or IGLLOCOK_03279 | -
glycine C-acetyltransferase | acetyl-CoA(4-) + glycine <=> L-2-amino-3-oxobutanoic acid + coenzyme A(4-) | cytosol | 2.3.1.29, 2.3.1.37 | IGLLOCOK_02675 | -
(S)-alpha-hydroxyglutarate dehydrogenase | NAD(1-) + (S)-2-hydroxyglutarate(2-) <=> 2-oxoglutarate(2-) + hydron + NADH(2-) | cytosol | 1.1.1.272, 1.1.1.399, 1.1.1. | IGLLOCOK_02546 | -
(R)-alpha-hydroxyglutarate dehydrogenase | NAD(1-) + (R)-2-hydroxyglutarate(2-) <=> 2-oxoglutarate(2-) + hydron + NADH(2-) | cytosol | - | IGLLOCOK_02546 | -
L-serine dehydrogenase | NADP(3-) + L-serine <=> L-3-oxoalanine zwitterion + hydron + NADPH(4-) | cytosol | 1.1.1.276 | IGLLOCOK_01083 | -
D-serine dehydrogenase | NADP(3-) + D-serine <=> L-3-oxoalanine zwitterion + hydron + NADPH(4-) | cytosol | - | IGLLOCOK_01083 | -
glycerate kinase | ATP(4-) + D-glycerate => 2-phosphonato-D-glycerate(3-) + ADP(3-) + hydron | cytosol | 2.7.1.165, 2.7.1.31 | IGLLOCOK_02812 | -
phospho-L-serine phosphatase (periplasmic) | H2O + O-phosphonato-L-serine(2-) => phosphate + L-serine | periplasm | 3.1.3.3 | IGLLOCOK_03787 or IGLLOCOK_04547 | -
sarcosine oxidase | H2O + dioxygen + sarcosine => formaldehyde + glycine + hydrogen peroxide | cytosol | 1.5.3.1 | IGLLOCOK_00501 | -
glycine hydroxymethyltransferase, reversible | L-serine + (6S)-5,6,7,8-tetrahydrofolate(2-) <=> glycine + H2O + (6R)-5,10-methylenetetrahydrofolate(2-) | cytosol | 2.1.2.1 | IGLLOCOK_02175 | -
4-hydroxy-L-threonine aldolase | 4-hydroxy-L-threonine <=> (Z)-1,2-ethenediol + glycine | cytosol | - | IGLLOCOK_00278 | -
N-methyltryptophan oxidase | 3-(1H-indol-3-yl)-2-(methylamino)propanoic acid + H2O + dioxygen => formaldehyde + hydrogen peroxide + L-tryptophan zwitterion | cytosol | 1.5.3.2 | IGLLOCOK_00501 | -
phosphoglycerate dehydrogenase | 3-phosphonato-D-glycerate(3-) + NAD(1-) => 3-phosphonatooxypyruvate(3-) + hydron + NADH(2-) | cytosol | 1.1.1.95 | IGLLOCOK_02546 | -
phosphoserine transaminase | 3-phosphonatooxypyruvate(3-) + L-glutamate(1-) => 2-oxoglutarate(2-) + O-phosphonato-L-serine(2-) | cytosol | 2.6.1.52 | IGLLOCOK_00359 | -
phosphoserine phosphatase (L-serine) | H2O + O-phosphonato-L-serine(2-) => phosphate + L-serine | cytosol | 3.1.3.3 | IGLLOCOK_04151 | -
L-serine deaminase | L-serine => ammonium + pyruvate | cytosol | 4.3.1.15, 4.3.1.17, 4.3.1.19 | IGLLOCOK_02802 or IGLLOCOK_01388 or IGLLOCOK_02400 or IGLLOCOK_03418 or IGLLOCOK_02807 | -
D-serine deaminase | D-serine => ammonium + pyruvate | cytosol | 4.3.1.18 | IGLLOCOK_01994 | -
S-2-hydroxyglutarate oxidase | dioxygen + (S)-2-hydroxyglutarate(2-) => 2-oxoglutarate(2-) + hydrogen peroxide | cytosol | - | IGLLOCOK_02251 | -
4-Hydroxy-L-threonine kinase | 4-hydroxy-L-threonine + ATP(4-) => ADP(3-) + hydron + 4-(phosphonatooxy)-L-threonine(2-) | cytosol | 2.7.1 | IGLLOCOK_04176 | -